# Carbon metabolism - Shewanella sp. MR-4
KEGG pathway she01200
Organism: Shewanella sp. MR-4 (Prokaryotes > Bacteria > other Gammaproteobacteria > Shewanella)
Genes are placed on KEGG's reference pathway by orthology. The organism may not use every step.
Class: Pathway map

Carbon metabolism is the most basic aspect of life. This map presents an overall view of central carbon metabolism, where the number of carbons is shown for each compound denoted by a circle, excluding a cofactor (CoA, CoM, THF, or THMPT) that is replaced by an asterisk. The map contains carbon utilization pathways of glycolysis (map00010), pentose phosphate pathway (map00030), and citrate cycle (map00020), and six known carbon fixation pathways (map00710 and map00720) as well as some pathways of methane metabolism (map00680). The six carbon fixation pathways are: (1) reductive pentose phosphate cycle (Calvin cycle) in plants and cyanobacteria that perform oxygenic photosynthesis, (2) reductive citrate cycle in photosynthetic green sulfur bacteria and some chemolithoautotrophs, (3) 3-hydroxypropionate bi-cycle in photosynthetic green nonsulfur bacteria, two variants of 4-hydroxybutyrate pathways in Crenarchaeota called (4) hydroxypropionate-hydroxybutyrate cycle and (5) dicarboxylate-hydroxybutyrate cycle, and (6) reductive acetyl-CoA pathway in methanogenic bacteria.

Pentose phosphate pathway (Pentose phosphate cycle) (module M00004, complete in this genome):
(1) beta-D-Glucose 6-phosphate => D-Glucono-1,5-lactone 6-phosphate. beta-D-Glucose 6-phosphate + NADP+ <=> D-Glucono-1,5-lactone 6-phosphate + NADPH + H+ (R02736, EC 1.1.1.363, 1.1.1.49). Catalysed by glucose-6-phosphate 1-dehydrogenase: Shewmr4_2046. Alternatively: beta-D-Glucose 6-phosphate + NAD+ <=> D-Glucono-1,5-lactone 6-phosphate + NADH + H+ (R10907, EC 1.1.1.363). Catalysed by glucose-6-phosphate 1-dehydrogenase: Shewmr4_2046.
(2) D-Glucono-1,5-lactone 6-phosphate => 6-Phospho-D-gluconate. D-Glucono-1,5-lactone 6-phosphate + H2O <=> 6-Phospho-D-gluconate (R02035, EC 3.1.1.31). Catalysed by 6-phosphogluconolactonase: Shewmr4_2045.
(3) 6-Phospho-D-gluconate => D-Ribulose 5-phosphate. 6-Phospho-D-gluconate + NADP+ <=> D-Ribulose 5-phosphate + CO2 + NADPH + H+ (R01528, EC 1.1.1.44). Catalysed by 6-phosphogluconate dehydrogenase: Shewmr4_1609. Alternatively: 6-Phospho-D-gluconate + NAD+ <=> D-Ribulose 5-phosphate + CO2 + NADH + H+ (R10221, EC 1.1.1.343). Catalysed by 6-phosphogluconate dehydrogenase: Shewmr4_1609.
(4) D-Ribulose 5-phosphate <=> D-Xylulose 5-phosphate (R01529, EC 5.1.3.1). Catalysed by ribulose-phosphate 3-epimerase: Shewmr4_3692.
(5) From the product of step 3: D-Ribulose 5-phosphate <=> D-Ribose 5-phosphate. D-Ribose 5-phosphate <=> D-Ribulose 5-phosphate (R01056, EC 5.3.1.6). Catalysed by ribose 5-phosphate isomerase A: Shewmr4_0974.
(6) D-Ribose 5-phosphate + D-Xylulose 5-phosphate <=> Sedoheptulose 7-phosphate + D-Glyceraldehyde 3-phosphate. Sedoheptulose 7-phosphate + D-Glyceraldehyde 3-phosphate <=> D-Ribose 5-phosphate + D-Xylulose 5-phosphate (R01641, EC 2.2.1.1). Catalysed by transketolase: Shewmr4_0773.
(7) Sedoheptulose 7-phosphate + D-Glyceraldehyde 3-phosphate <=> D-Erythrose 4-phosphate + D-Fructose 6-phosphate (R08575, EC 2.2.1.2). Catalysed by transaldolase: Shewmr4_2967.
(8) D-Erythrose 4-phosphate + D-Xylulose 5-phosphate <=> D-Fructose 6-phosphate + D-Glyceraldehyde 3-phosphate. D-Fructose 6-phosphate + D-Glyceraldehyde 3-phosphate <=> D-Erythrose 4-phosphate + D-Xylulose 5-phosphate (R01067, EC 2.2.1.1). Catalysed by transketolase: Shewmr4_0773.
(9) D-Fructose 6-phosphate <=> alpha-D-Glucose 6-phosphate. alpha-D-Glucose 6-phosphate <=> D-Fructose 6-phosphate (R13199, EC 5.3.1.9). Catalysed by glucose-6-phosphate isomerase: Shewmr4_2968.
(10) alpha-D-Glucose 6-phosphate <=> beta-D-Glucose 6-phosphate (R02739, EC 5.3.1.9). Catalysed by glucose-6-phosphate isomerase: Shewmr4_2968.

Citrate cycle (TCA cycle, Krebs cycle) (module M00009, complete in this genome):
(1) Acetyl-CoA + Oxaloacetate <=> Citrate. Citrate + CoA <=> Acetyl-CoA + H2O + Oxaloacetate (R00351, EC 2.3.3.1, 2.3.3.5). Catalysed by citrate synthase: Shewmr4_1630; 2-methylcitrate synthase: Shewmr4_3630.
(2) Citrate => Isocitrate. Citrate <=> cis-Aconitate + H2O (R01325, EC 4.2.1.3). Catalysed by aconitate hydratase 2 / 2-methylisocitrate dehydratase: Shewmr4_0437. Then: Isocitrate <=> cis-Aconitate + H2O (R01900, EC 4.2.1.3). Catalysed by aconitate hydratase 2 / 2-methylisocitrate dehydratase: Shewmr4_0437. Alternatively: Citrate <=> Isocitrate (R01324, EC 4.2.1.3). Catalysed by aconitate hydratase 2 / 2-methylisocitrate dehydratase: Shewmr4_0437.
(3) Isocitrate => 2-Oxoglutarate. Isocitrate + NADP+ <=> Oxalosuccinate + NADPH + H+ (R01899, EC 1.1.1.42). Catalysed by isocitrate dehydrogenase: Shewmr4_1606. Then: Oxalosuccinate <=> 2-Oxoglutarate + CO2 (R00268, EC 1.1.1.42). Catalysed by isocitrate dehydrogenase: Shewmr4_1606. Alternatively: Isocitrate + NADP+ <=> 2-Oxoglutarate + CO2 + NADPH + H+ (R00267, EC 1.1.1.42). Catalysed by isocitrate dehydrogenase: Shewmr4_1606. Alternatively: Isocitrate + NAD+ <=> 2-Oxoglutarate + CO2 + NADH + H+ (R00709, EC 1.1.1.41). Catalysed by isocitrate dehydrogenase (NAD+): Shewmr4_2720.
(4) 2-Oxoglutarate + Enzyme N6-(lipoyl)lysine => [Dihydrolipoyllysine-residue succinyltransferase] S-succinyldihydrolipoyllysine. 2-Oxoglutarate + Thiamin diphosphate <=> 3-Carboxy-1-hydroxypropyl-ThPP + CO2 (R00621, EC 1.2.4.2). Catalysed by 2-oxoglutarate dehydrogenase E1 component: Shewmr4_1635. Then: 3-Carboxy-1-hydroxypropyl-ThPP + Enzyme N6-(lipoyl)lysine <=> [Dihydrolipoyllysine-residue succinyltransferase] S-succinyldihydrolipoyllysine + Thiamin diphosphate (R03316, EC 1.2.4.2). Catalysed by 2-oxoglutarate dehydrogenase E1 component: Shewmr4_1635. Alternatively: 2-Oxoglutarate + Enzyme N6-(lipoyl)lysine <=> [Dihydrolipoyllysine-residue succinyltransferase] S-succinyldihydrolipoyllysine + CO2 (R01700, EC 1.2.4.2). Catalysed by 2-oxoglutarate dehydrogenase E1 component: Shewmr4_1635.
(5) [Dihydrolipoyllysine-residue succinyltransferase] S-succinyldihydrolipoyllysine => Succinyl-CoA + Enzyme N6-(dihydrolipoyl)lysine. Succinyl-CoA + Enzyme N6-(dihydrolipoyl)lysine <=> CoA + [Dihydrolipoyllysine-residue succinyltransferase] S-succinyldihydrolipoyllysine (R02570, EC 2.3.1.61). Catalysed by 2-oxoglutarate dehydrogenase E2 component (dihydrolipoamide succinyltransferase): Shewmr4_1636.
(6) Enzyme N6-(dihydrolipoyl)lysine => Enzyme N6-(lipoyl)lysine. Enzyme N6-(dihydrolipoyl)lysine + NAD+ <=> Enzyme N6-(lipoyl)lysine + NADH + H+ (R07618, EC 1.8.1.4). Catalysed by dihydrolipoyl dehydrogenase: Shewmr4_0430.
(7) Succinyl-CoA <=> Succinate. ATP + Succinate + CoA <=> ADP + Orthophosphate + Succinyl-CoA (R00405, EC 6.2.1.5). Catalysed by succinyl-CoA synthetase alpha subunit: Shewmr4_1638; succinyl-CoA synthetase beta subunit: Shewmr4_1637.
(8) Succinate <=> Fumarate. Quinone + Succinate <=> Hydroquinone + Fumarate (R02164, EC 1.3.5.1). Catalysed by succinate dehydrogenase flavoprotein subunit: Shewmr4_1633; succinate dehydrogenase iron-sulfur subunit: Shewmr4_1634; succinate dehydrogenase cytochrome b subunit: Shewmr4_1631; succinate dehydrogenase membrane anchor subunit: Shewmr4_1632.
(9) Fumarate <=> (S)-Malate. (S)-Malate <=> Fumarate + H2O (R01082, EC 4.2.1.2). Catalysed by fumarate hydratase, class I: Shewmr4_2124.
(10) (S)-Malate <=> Oxaloacetate. (S)-Malate + NAD+ <=> Oxaloacetate + NADH + H+ (R00342, EC 1.1.1.37). Catalysed by malate dehydrogenase: Shewmr4_3339.

Glycolysis, core module involving three-carbon compounds (module M00002, complete in this genome):
(1) Glycerone phosphate <=> D-Glyceraldehyde 3-phosphate. D-Glyceraldehyde 3-phosphate <=> Glycerone phosphate (R01015, EC 5.3.1.1). Catalysed by triosephosphate isomerase (TIM): Shewmr4_1022.
(2) D-Glyceraldehyde 3-phosphate <=> 3-Phospho-D-glyceroyl phosphate. D-Glyceraldehyde 3-phosphate + Orthophosphate + NAD+ <=> 3-Phospho-D-glyceroyl phosphate + NADH + H+ (R01061, EC 1.2.1.12). Catalysed by glyceraldehyde 3-phosphate dehydrogenase (phosphorylating): Shewmr4_2021, Shewmr4_2023.
(3) 3-Phospho-D-glyceroyl phosphate <=> 3-Phospho-D-glycerate. ATP + 3-Phospho-D-glycerate <=> ADP + 3-Phospho-D-glyceroyl phosphate (R01512, EC 2.7.2.3). Catalysed by phosphoglycerate kinase: Shewmr4_0775.
(4) 3-Phospho-D-glycerate <=> 2-Phospho-D-glycerate. 2-Phospho-D-glycerate <=> 3-Phospho-D-glycerate (R01518, EC 5.4.2.12). Catalysed by 2,3-bisphosphoglycerate-independent phosphoglycerate mutase: Shewmr4_0045.
(5) 2-Phospho-D-glycerate <=> Phosphoenolpyruvate. 2-Phospho-D-glycerate <=> Phosphoenolpyruvate + H2O (R00658, EC 4.2.1.11). Catalysed by enolase 1/2/3: Shewmr4_1115.
(6) Phosphoenolpyruvate => Pyruvate. ATP + Pyruvate <=> ADP + Phosphoenolpyruvate (R00200, EC 2.7.1.40). Catalysed by pyruvate kinase: Shewmr4_2048.

Methylcitrate cycle (module M00982, complete in this genome):
(1) Oxaloacetate + Propanoyl-CoA <=> 2-Methylcitrate. 2-Methylcitrate + CoA <=> Propanoyl-CoA + Oxaloacetate + H2O (R00931, EC 2.3.3.5). Catalysed by 2-methylcitrate synthase: Shewmr4_3630.
(2) 2-Methylcitrate => 2-Methyl-trans-aconitate. 2-Methylcitrate <=> 2-Methyl-trans-aconitate + H2O (R11263, EC 4.2.1.117). Catalysed by 2-methylcitrate dehydratase (2-methyl-trans-aconitate forming): Shewmr4_3631.
(3) 2-Methyl-trans-aconitate <=> (Z)-But-2-ene-1,2,3-tricarboxylate (R11264, EC 5.3.3.-). Catalysed by 2-methylaconitate isomerase: Shewmr4_3632.
(4) (Z)-But-2-ene-1,2,3-tricarboxylate <=> (2S,3R)-3-Hydroxybutane-1,2,3-tricarboxylate. (2S,3R)-3-Hydroxybutane-1,2,3-tricarboxylate <=> (Z)-But-2-ene-1,2,3-tricarboxylate + H2O (R04425, EC 4.2.1.99). Catalysed by aconitate hydratase 2 / 2-methylisocitrate dehydratase: Shewmr4_0437.
(5) (2S,3R)-3-Hydroxybutane-1,2,3-tricarboxylate <=> Succinate. (2S,3R)-3-Hydroxybutane-1,2,3-tricarboxylate <=> Pyruvate + Succinate (R00409, EC 4.1.3.30). Catalysed by isocitrate/methylisocitrate lyase: Shewmr4_2766; methylisocitrate lyase: Shewmr4_3629.
(6) Succinate <=> Fumarate. Reaction R02164 (Shewmr4_1633, Shewmr4_1634, Shewmr4_1631, Shewmr4_1632), as in step 8 of module M00009.
(7) Fumarate <=> (S)-Malate. Reaction R01082 (Shewmr4_2124), as in step 9 of module M00009.
(8) (S)-Malate <=> Oxaloacetate. Reaction R00342 (Shewmr4_3339), as in step 10 of module M00009.

Glyoxylate cycle (module M00012, complete in this genome):
(1) Acetyl-CoA + Oxaloacetate <=> Citrate. Reaction R00351 (Shewmr4_1630, Shewmr4_3630), as in step 1 of module M00009.
(2) Citrate => cis-Aconitate. Reaction R01325 (Shewmr4_0437), as in step 2 of module M00009.
(3) cis-Aconitate => Isocitrate. Reaction R01900 (Shewmr4_0437), as in step 2 of module M00009.
(4) Isocitrate => Glyoxylate. Isocitrate <=> Succinate + Glyoxylate (R00479, EC 4.1.3.1). Catalysed by isocitrate/methylisocitrate lyase: Shewmr4_2766.
(5) Acetyl-CoA + Glyoxylate <=> (S)-Malate. (S)-Malate + CoA <=> Acetyl-CoA + H2O + Glyoxylate (R00472, EC 2.3.3.9). Catalysed by malate synthase: Shewmr4_2767.
(6) (S)-Malate <=> Oxaloacetate. Reaction R00342 (Shewmr4_3339), as in step 10 of module M00009.

Entner-Doudoroff pathway, glucose-6P => glyceraldehyde-3P + pyruvate (module M00008, complete in this genome):
(1) beta-D-Glucose 6-phosphate => D-Glucono-1,5-lactone 6-phosphate. Reaction R02736 (Shewmr4_2046), as in step 1 of module M00004.
(2) D-Glucono-1,5-lactone 6-phosphate => 6-Phospho-D-gluconate. Reaction R02035 (Shewmr4_2045), as in step 2 of module M00004.
(3) 6-Phospho-D-gluconate => 2-Dehydro-3-deoxy-6-phospho-D-gluconate. 6-Phospho-D-gluconate <=> 2-Dehydro-3-deoxy-6-phospho-D-gluconate + H2O (R02036, EC 4.2.1.12). Catalysed by phosphogluconate dehydratase: Shewmr4_2044.
(4) 2-Dehydro-3-deoxy-6-phospho-D-gluconate <=> D-Glyceraldehyde 3-phosphate + Pyruvate (R05605, EC 4.1.2.14). Catalysed by 2-dehydro-3-deoxyphosphogluconate aldolase / (4S)-4-hydroxy-2-oxoglutarate aldolase: Shewmr4_2043.

Glycine cleavage system (module M00621, complete in this genome):
(1) Glycine + Lipoylprotein <=> [Protein]-S8-aminomethyldihydrolipoyllysine + CO2 (R03425, EC 1.4.4.2). Catalysed by glycine cleavage system P protein (glycine dehydrogenase): Shewmr4_3329.
(2) [Protein]-S8-aminomethyldihydrolipoyllysine + Tetrahydrofolate <=> Dihydrolipoylprotein + 5,10-Methylenetetrahydrofolate + Ammonia (R04125, EC 2.1.2.10). Catalysed by glycine cleavage system T protein (aminomethyltransferase): Shewmr4_3331.
(3) Dihydrolipoylprotein => Lipoylprotein. Dihydrolipoylprotein + NAD+ <=> Lipoylprotein + NADH + H+ (R03815, EC 1.8.1.4). Catalysed by dihydrolipoyl dehydrogenase: Shewmr4_0430.
(4) From the substrate of step 2: Glycine + Tetrahydrofolate => Ammonia + 5,10-Methylenetetrahydrofolate. Glycine + Tetrahydrofolate + NAD+ <=> 5,10-Methylenetetrahydrofolate + Ammonia + CO2 + NADH + H+ (R01221, EC 1.4.1.27). Catalysed by glycine cleavage system P protein (glycine dehydrogenase): Shewmr4_3329; dihydrolipoyl dehydrogenase: Shewmr4_0430; glycine cleavage system T protein (aminomethyltransferase): Shewmr4_3331; glycine cleavage system H protein: Shewmr4_3330.

Serine biosynthesis, glycerate-3P => serine (module M00020, complete in this genome):
(1) 3-Phospho-D-glycerate => 3-Phosphonooxypyruvate. 3-Phospho-D-glycerate + NAD+ <=> 3-Phosphonooxypyruvate + NADH + H+ (R01513, EC 1.1.1.95). Catalysed by D-3-phosphoglycerate dehydrogenase / 2-oxoglutarate reductase: Shewmr4_0718.
(2) 3-Phosphonooxypyruvate => O-Phospho-L-serine. O-Phospho-L-serine + 2-Oxoglutarate <=> 3-Phosphonooxypyruvate + L-Glutamate (R04173, EC 2.6.1.52). Catalysed by phosphoserine aminotransferase: Shewmr4_1920.
(3) O-Phospho-L-serine => L-Serine. O-Phospho-L-serine + H2O <=> L-Serine + Orthophosphate (R00582, EC 3.1.3.3). Catalysed by phosphoserine phosphatase: Shewmr4_1042.

Cysteine biosynthesis, serine => cysteine (module M00021, complete in this genome):
(1) L-Serine => O-Acetyl-L-serine. L-Serine + Acetyl-CoA <=> O-Acetyl-L-serine + CoA (R00586, EC 2.3.1.30). Catalysed by serine O-acetyltransferase: Shewmr4_1737.
(2) O-Acetyl-L-serine + Hydrogen sulfide => L-Cysteine. O-Acetyl-L-serine + Hydrogen sulfide <=> L-Cysteine + Acetate (R00897, EC 2.5.1.47). Catalysed by cysteine synthase: Shewmr4_1500.

Phosphate acetyltransferase-acetate kinase pathway, acetyl-CoA => acetate (module M00579, complete in this genome):
(1) Acetyl-CoA <=> Acetyl phosphate. Acetyl-CoA + Orthophosphate <=> CoA + Acetyl phosphate (R00230, EC 2.3.1.8). Catalysed by phosphate acetyltransferase: Shewmr4_1490.
(2) Acetyl phosphate <=> Acetate. ATP + Acetate <=> ADP + Acetyl phosphate (R00315, EC 2.7.2.1). Catalysed by acetate kinase: Shewmr4_1491.

Reductive pentose phosphate cycle (Calvin cycle) (module M00165, partly present):
(1) CO2 + D-Ribulose 1,5-bisphosphate => 3-Phospho-D-glycerate. Reaction R00024. No gene is listed for this step.
(2) 3-Phospho-D-glycerate <=> 3-Phospho-D-glyceroyl phosphate. Reaction R01512 (Shewmr4_0775), as in step 3 of module M00002.
(3) 3-Phospho-D-glyceroyl phosphate <=> D-Glyceraldehyde 3-phosphate. Reaction R01061 (Shewmr4_2021, Shewmr4_2023), as in step 2 of module M00002.
(4) D-Glyceraldehyde 3-phosphate <=> Glycerone phosphate. Reaction R01015 (Shewmr4_1022), as in step 1 of module M00002.
(5) D-Glyceraldehyde 3-phosphate + Glycerone phosphate <=> D-Fructose 1,6-bisphosphate. D-Fructose 1,6-bisphosphate <=> Glycerone phosphate + D-Glyceraldehyde 3-phosphate (R01068, EC 4.1.2.13). Catalysed by fructose-bisphosphate aldolase, class II: Shewmr4_0776.
(6) D-Fructose 1,6-bisphosphate => D-Fructose 6-phosphate. D-Fructose 1,6-bisphosphate + H2O <=> D-Fructose 6-phosphate + Orthophosphate (R00762, EC 3.1.3.11). Catalysed by fructose-1,6-bisphosphatase I: Shewmr4_0649.
(7) D-Fructose 6-phosphate + D-Glyceraldehyde 3-phosphate <=> D-Erythrose 4-phosphate + D-Xylulose 5-phosphate. Reaction R01067 (Shewmr4_0773), as in step 8 of module M00004.
(8) D-Erythrose 4-phosphate + Glycerone phosphate => Sedoheptulose 1,7-bisphosphate. Sedoheptulose 1,7-bisphosphate <=> Glycerone phosphate + D-Erythrose 4-phosphate (R01829, EC 4.1.2.13). Catalysed by fructose-bisphosphate aldolase, class II: Shewmr4_0776.
(9) From the product of step 7: D-Erythrose 4-phosphate + D-Fructose 6-phosphate <=> Sedoheptulose 7-phosphate + D-Glyceraldehyde 3-phosphate. Reaction R08575 (Shewmr4_2967), as in step 7 of module M00004.
(10) From the product of step 8: Sedoheptulose 1,7-bisphosphate => Sedoheptulose 7-phosphate. Reaction R01845. No gene is listed for this step.
(11) Sedoheptulose 7-phosphate + D-Glyceraldehyde 3-phosphate <=> D-Ribose 5-phosphate + D-Xylulose 5-phosphate. Reaction R01641 (Shewmr4_0773), as in step 6 of module M00004.
(12) D-Ribose 5-phosphate <=> D-Ribulose 5-phosphate. Reaction R01056 (Shewmr4_0974), as in step 5 of module M00004.
(13) From the product of step 11: D-Xylulose 5-phosphate <=> D-Ribulose 5-phosphate. Reaction R01529 (Shewmr4_3692), as in step 4 of module M00004.
(14) D-Ribulose 5-phosphate => D-Ribulose 1,5-bisphosphate. ATP + D-Ribulose 5-phosphate <=> ADP + D-Ribulose 1,5-bisphosphate (R01523, EC 2.7.1.19). Catalysed by phosphoribulokinase: Shewmr4_0734.

Photorespiration (module M00532, partly present):
(1) D-Ribulose 1,5-bisphosphate => 2-Phosphoglycolate + 3-Phospho-D-glycerate. Reaction R03140. No gene is listed for this step.
(2) 2-Phosphoglycolate => Glycolate. Reaction R01334. No gene is listed for this step.
(3) Glycolate + Oxygen => Glyoxylate + Hydrogen peroxide. Reaction R00475. No gene is listed for this step.
(4) Hydrogen peroxide => Oxygen. 2 Hydrogen peroxide <=> Oxygen + 2 H2O (R00009, EC 1.11.1.6). Catalysed by catalase: Shewmr4_2517, Shewmr4_3029.
(5) From the product of step 3: Glyoxylate + L-Glutamate => 2-Oxoglutarate + Glycine. Glycine + 2-Oxoglutarate <=> Glyoxylate + L-Glutamate (R00372, EC 2.6.1.44). Catalysed by alanine-glyoxylate transaminase / serine-glyoxylate transaminase / serine-pyruvate transaminase: Shewmr4_0366.
* Alternative to step 5: Glyoxylate => Glycine. L-Alanine + Glyoxylate <=> Pyruvate + Glycine (R00369, EC 2.6.1.44). Catalysed by alanine-glyoxylate transaminase / serine-glyoxylate transaminase / serine-pyruvate transaminase: Shewmr4_0366.
(6) Glycine => L-Serine. 5,10-Methylenetetrahydrofolate + Glycine + H2O <=> Tetrahydrofolate + L-Serine (R00945, EC 2.1.2.1). Catalysed by glycine hydroxymethyltransferase: Shewmr4_1094.
(7) L-Serine + Glyoxylate <=> Hydroxypyruvate + Glycine (R00588, EC 2.6.1.45). Catalysed by alanine-glyoxylate transaminase / serine-glyoxylate transaminase / serine-pyruvate transaminase: Shewmr4_0366.
(8) Hydroxypyruvate => D-Glycerate. D-Glycerate + NAD+ <=> Hydroxypyruvate + NADH + H+ (R01388, EC 1.1.1.29). Catalysed by glycerate dehydrogenase: Shewmr4_0913.
(9) D-Glycerate => 3-Phospho-D-glycerate. Reaction R01514. No gene is listed for this step.
(10) From the product of step 7: Glycine => Ammonia. Reaction R01221 (Shewmr4_3329, Shewmr4_0430, Shewmr4_3331, Shewmr4_3330), as in step 4 of module M00621.

C4-dicarboxylic acid cycle, phosphoenolpyruvate carboxykinase type (module M00170, partly present):
(1) Phosphoenolpyruvate => Oxaloacetate. Orthophosphate + Oxaloacetate <=> H2O + Phosphoenolpyruvate + CO2 (R00345, EC 4.1.1.31). Catalysed by phosphoenolpyruvate carboxylase: Shewmr4_3710.
(2) Oxaloacetate <=> L-Aspartate. Reaction R00355. No gene is listed for this step.
(3) L-Aspartate <=> Oxaloacetate. Reaction R00355. No gene is listed for this step.
(4) Oxaloacetate => Phosphoenolpyruvate. ATP + Oxaloacetate <=> ADP + Phosphoenolpyruvate + CO2 (R00341, EC 4.1.1.49). Catalysed by phosphoenolpyruvate carboxykinase (ATP): Shewmr4_0152.

Further reactions:
* Acetyl-CoA => Malonyl-CoA. ATP + Acetyl-CoA + HCO3- <=> ADP + Orthophosphate + Malonyl-CoA (R00742, EC 6.4.1.2). Catalysed by acetyl-CoA carboxylase biotin carboxyl carrier protein: Shewmr4_0510.
* 3-Hydroxypropionyl-CoA => Propenoyl-CoA. 3-Hydroxypropionyl-CoA <=> Propenoyl-CoA + H2O (R03045, EC 4.2.1.17). Catalysed by 3-hydroxyacyl-CoA dehydrogenase / enoyl-CoA hydratase / 3-hydroxybutyryl-CoA epimerase: Shewmr4_1408; 3-hydroxyacyl-CoA dehydrogenase / enoyl-CoA hydratase / 3-hydroxybutyryl-CoA epimerase / enoyl-CoA isomerase: Shewmr4_0018.
* Crotonoyl-CoA <=> (S)-3-Hydroxybutanoyl-CoA. (S)-3-Hydroxybutanoyl-CoA <=> Crotonoyl-CoA + H2O (R03026, EC 4.2.1.17). Catalysed by 3-hydroxyacyl-CoA dehydrogenase / enoyl-CoA hydratase / 3-hydroxybutyryl-CoA epimerase: Shewmr4_1408; 3-hydroxyacyl-CoA dehydrogenase / enoyl-CoA hydratase / 3-hydroxybutyryl-CoA epimerase / enoyl-CoA isomerase: Shewmr4_0018.
* (S)-3-Hydroxybutanoyl-CoA <=> Acetoacetyl-CoA. (S)-3-Hydroxybutanoyl-CoA + NAD+ <=> Acetoacetyl-CoA + NADH + H+ (R01975, EC 1.1.1.35). Catalysed by 3-hydroxyacyl-CoA dehydrogenase / enoyl-CoA hydratase / 3-hydroxybutyryl-CoA epimerase: Shewmr4_1408; 3-hydroxyacyl-CoA dehydrogenase / enoyl-CoA hydratase / 3-hydroxybutyryl-CoA epimerase / enoyl-CoA isomerase: Shewmr4_0018.
* Acetoacetyl-CoA <=> Acetyl-CoA. 2 Acetyl-CoA <=> CoA + Acetoacetyl-CoA (R00238, EC 2.3.1.9). Catalysed by acetyl-CoA C-acetyltransferase: Shewmr4_2597.
* Pyruvate => Phosphoenolpyruvate. ATP + Pyruvate + H2O <=> AMP + Phosphoenolpyruvate + Orthophosphate (R00199, EC 2.7.9.2). Catalysed by pyruvate, water dikinase: Shewmr4_1592.
* (S)-Malate <=> Pyruvate. (S)-Malate + NAD+ <=> Pyruvate + CO2 + NADH + H+ (R00214, EC 1.1.1.38). Catalysed by malate dehydrogenase (oxaloacetate-decarboxylating): Shewmr4_3188.
* Acetate => Acetyl-CoA. ATP + Acetate + CoA <=> AMP + Diphosphate + Acetyl-CoA (R00235, EC 6.2.1.1). Catalysed by acetyl-CoA synthetase: Shewmr4_2362.
* Formate + Tetrahydrofolate => 10-Formyltetrahydrofolate. Tetrahydrofolate + Formate + ATP <=> ADP + Orthophosphate + 10-Formyltetrahydrofolate (R00943, EC 6.3.4.3). Catalysed by formate--tetrahydrofolate ligase: Shewmr4_0561.
* 10-Formyltetrahydrofolate => 5,10-Methenyltetrahydrofolate. 5,10-Methenyltetrahydrofolate + H2O <=> 10-Formyltetrahydrofolate + H+ (R01655, EC 3.5.4.9). Catalysed by methylenetetrahydrofolate dehydrogenase (NADP+) / methenyltetrahydrofolate cyclohydrolase: Shewmr4_2497.
* 5,10-Methenyltetrahydrofolate => 5,10-Methylenetetrahydrofolate. 5,10-Methylenetetrahydrofolate + NADP+ <=> 5,10-Methenyltetrahydrofolate + NADPH (R01220, EC 1.5.1.5). Catalysed by methylenetetrahydrofolate dehydrogenase (NADP+) / methenyltetrahydrofolate cyclohydrolase: Shewmr4_2497.
* 5,10-Methylenetetrahydrofolate => 5-Methyltetrahydrofolate. 5-Methyltetrahydrofolate + NAD+ <=> 5,10-Methylenetetrahydrofolate + NADH + H+ (R07168, EC 1.5.1.54). Catalysed by methylenetetrahydrofolate reductase (NADH): Shewmr4_3437.
* 3-Oxopropanoate => Acetyl-CoA. 3-Oxopropanoate + CoA + NAD+ <=> Acetyl-CoA + CO2 + NADH + H+ (R00705, EC 1.2.1.18, 1.2.1.27). Catalysed by malonate-semialdehyde dehydrogenase (acetylating) / methylmalonate-semialdehyde dehydrogenase: Shewmr4_2596, Shewmr4_2928.
* 3-Oxopropanoate => Acetyl-CoA. 3-Oxopropanoate + CoA + NADP+ <=> Acetyl-CoA + CO2 + NADPH + H+ (R00706, EC 1.2.1.18). Catalysed by malonate-semialdehyde dehydrogenase (acetylating) / methylmalonate-semialdehyde dehydrogenase: Shewmr4_2596, Shewmr4_2928.
* (S)-Malate <=> Pyruvate + CO2. (S)-Malate + NADP+ <=> Pyruvate + CO2 + NADPH + H+ (R00216, EC 1.1.1.40). Catalysed by malate dehydrogenase (oxaloacetate-decarboxylating)(NADP+): Shewmr4_3492.
* D-Ribose 5-phosphate <=> 5-Phospho-alpha-D-ribose 1-diphosphate. ATP + D-Ribose 5-phosphate <=> AMP + 5-Phospho-alpha-D-ribose 1-diphosphate (R01049, EC 2.7.6.1). Catalysed by ribose-phosphate pyrophosphokinase: Shewmr4_3173.
* Pyruvate => Acetyl-CoA. Pyruvate + CoA + NAD+ <=> Acetyl-CoA + CO2 + NADH + H+ (R00209, EC 1.2.1.104). Catalysed by pyruvate dehydrogenase E1 component: Shewmr4_0428; dihydrolipoyl dehydrogenase: Shewmr4_0430; pyruvate dehydrogenase E2 component (dihydrolipoyllysine-residue acetyltransferase): Shewmr4_0429.
* Crotonoyl-CoA => Butanoyl-CoA. Butanoyl-CoA + NAD+ <=> Crotonoyl-CoA + NADH + H+ (R01171, EC 1.3.1.44). Catalysed by enoyl-[acyl-carrier protein] reductase / trans-2-enoyl-CoA reductase (NAD+): Shewmr4_2489.
* 2-Oxoglutarate => Succinyl-CoA. 2-Oxoglutarate + CoA + NAD+ <=> Succinyl-CoA + CO2 + NADH + H+ (R08549, EC 1.2.1.105). Catalysed by 2-oxoglutarate dehydrogenase E1 component: Shewmr4_1635; dihydrolipoyl dehydrogenase: Shewmr4_0430; 2-oxoglutarate dehydrogenase E2 component (dihydrolipoamide succinyltransferase): Shewmr4_1636.
* alpha-D-Glucose 6-phosphate <=> beta-D-Fructose 6-phosphate (R02740, EC 5.3.1.9). Catalysed by glucose-6-phosphate isomerase: Shewmr4_2968.
* L-Serine => Ammonia + Pyruvate. L-Serine <=> Pyruvate + Ammonia (R00220, EC 4.3.1.17, 4.3.1.19). Catalysed by L-serine dehydratase: Shewmr4_1725; threonine dehydratase: Shewmr4_0365.
* Formate => CO2. Formate + NAD+ <=> H+ + CO2 + NADH (R00519, EC 1.17.1.9). Catalysed by formate dehydrogenase major subunit: Shewmr4_0101, Shewmr4_0102, Shewmr4_0825, Shewmr4_3720, Shewmr4_3724; formate dehydrogenase iron-sulfur subunit: Shewmr4_3721, Shewmr4_3725; formate dehydrogenase subunit gamma: Shewmr4_3252, Shewmr4_3662, Shewmr4_3722, Shewmr4_3726.
* Formaldehyde => Formate. S-Formylglutathione + H2O <=> Formate + Glutathione (R00527, EC 3.1.2.12). Catalysed by S-formylglutathione hydrolase: Shewmr4_1787.
* Formaldehyde => Formate. S-(Hydroxymethyl)glutathione + NAD+ <=> S-Formylglutathione + NADH + H+ (R06983, EC 1.1.1.284). Catalysed by S-(hydroxymethyl)glutathione dehydrogenase / alcohol dehydrogenase: Shewmr4_1786.

Modules complete in this genome:
* Serine biosynthesis, glycerate-3P => serine (M00020)
* Cysteine biosynthesis, serine => cysteine (M00021)
* Citrate cycle, first carbon oxidation, oxaloacetate => 2-oxoglutarate (M00010)
* Citrate cycle, second carbon oxidation, 2-oxoglutarate => oxaloacetate (M00011)
* Glyoxylate cycle (M00012)
* Glycolysis, core module involving three-carbon compounds (M00002)
* Pentose phosphate pathway (Pentose phosphate cycle) (M00004)
* PRPP biosynthesis, ribose-5P => PRPP (M00005)
* Pentose phosphate pathway, oxidative phase, glucose-6P => ribulose-5P (M00006)
* Pentose phosphate pathway, non-oxidative phase, fructose-6P => ribose-5P (M00007)
* Entner-Doudoroff pathway, glucose-6P => glyceraldehyde-3P + pyruvate (M00008)
* Citrate cycle (TCA cycle, Krebs cycle) (M00009)
* Glycine cleavage system (M00621)
* Phosphate acetyltransferase-acetate kinase pathway, acetyl-CoA => acetate (M00579)
* CAM (Crassulacean acid metabolism), dark (M00168)
* Pyruvate oxidation, pyruvate => acetyl-CoA (M00307)
* Methylcitrate cycle (M00982)
